One subsystem of Gut microbiome atlas model msp_0005, a genome-scale metabolic model of Escherichia coli (metagenomic species pangenome msp_0005): 4 reactions.
The model file names no subsystems; reactions are grouped by the subsystem or pathway that their identifiers have in BiGG, VMH, KEGG or MetaCyc, so a group may be only a fragment of its pathway.

1. phenylacrylic acid decarboxylase, EC 4.1.1.-
   H+ + 4-Coumarate => CO2 + 4-Vinylphenol  (cytosol)

2. rxn02415, EC 4.1.1.-
   H+ + Caffeate => CO2 + 3,4-Dihydroxystyrene  (cytosol)

3. beta-D-Glucosyl-2-coumarinate glucohydrolase, EC 3.2.1.21
   H2O + beta-D-Glucosyl-2-coumarinate => D-Glucose + 2-Coumarinate  (cytosol)

4. S-adenosyl-L-methionine:caffeoyl-CoA 3-O-methyltransferase, EC 2.1.1.104
   S-Adenosyl-L-methionine + 5-Hydroxyferuloyl-CoA <=> S-Adenosyl-homocysteine + H+ + Sinapoyl-CoA  (cytosol)

Subsystem: Phenylpropanoid biosynthesis